A KEGG organism pathway
Organism: Serratia marcescens SM39 (Prokaryotes > Bacteria > Enterobacteria > Serratia) (part 2 of 2)
Derived from the reference map by orthology, which does not show that the pathway is active here.

Further reactions:
- Succinate semialdehyde <=> Succinate. Succinate semialdehyde + NADP+ + H2O <=> Succinate + NADPH + H+ (R00714, EC 1.2.1.16, 1.2.1.79). Catalysed by succinate-semialdehyde dehydrogenase / glutarate-semialdehyde dehydrogenase: SM39_1975, gabD, SM39_3540, SM39_3762.
- (S)-3-Hydroxybutanoyl-CoA <=> Acetoacetyl-CoA. (S)-3-Hydroxybutanoyl-CoA + NADP+ <=> Acetoacetyl-CoA + NADPH + H+ (R01976, EC 1.1.1.157). Catalysed by 3-hydroxybutyryl-CoA dehydrogenase: SM39_1299, paaH, SM39_4921.
- L-Glutamate <=> L-Glutamine. 2 L-Glutamate + NADP+ <=> L-Glutamine + 2-Oxoglutarate + NADPH + H+ (R00114, EC 1.4.1.13). Catalysed by glutamate synthase (NADPH) large chain: gltB; glutamate synthase (NADPH) small chain: gltD.
- L-Glutamate <=> 2-Oxoglutarate. L-Glutamate + NAD+ + H2O <=> 2-Oxoglutarate + Ammonia + NADH + H+ (R00243, EC 1.4.1.3). Catalysed by glutamate dehydrogenase (NAD(P)+): SM39_1910.
- 2-Oxoglutarate <=> Succinyl-CoA. 2-Oxoglutarate + CoA + NAD+ <=> Succinyl-CoA + CO2 + NADH + H+ (R08549, EC 1.2.1.105). Catalysed by 2-oxoglutarate dehydrogenase E1 component: sucA (SM39_0682); dihydrolipoyl dehydrogenase: lpdA, SM39_4647; 2-oxoglutarate dehydrogenase E2 component (dihydrolipoamide succinyltransferase): sucB (SM39_0683).
- 4-Aminobutanoate <=> Succinate semialdehyde. 4-Aminobutanoate + 2-Oxoglutarate <=> Succinate semialdehyde + L-Glutamate (R01648, EC 2.6.1.19). Catalysed by 4-aminobutyrate aminotransferase: puuE (SM39_3763).
- L-Glutamate <=> L-Glutamyl-tRNA(Glu). tRNA(Glu) + L-Glutamate + ATP <=> L-Glutamyl-tRNA(Glu) + Diphosphate + AMP (R05578, EC 6.1.1.17). Catalysed by glutamyl-tRNA synthetase: gltX (SM39_3036).
- L-Glutamyl-tRNA(Glu) <=> (S)-4-Amino-5-oxopentanoate. L-Glutamyl-tRNA(Glu) + NADPH + H+ <=> (S)-4-Amino-5-oxopentanoate + tRNA(Glu) + NADP+ (R04109, EC 1.2.1.70). Catalysed by glutamyl-tRNA reductase: hemA (SM39_1466).
- (S)-4-Amino-5-oxopentanoate <=> 5-Aminolevulinate. 5-Aminolevulinate <=> (S)-4-Amino-5-oxopentanoate (R02272, EC 5.4.3.8). Catalysed by glutamate-1-semialdehyde 2,1-aminomutase: hemL (SM39_0096).
- 5-Aminolevulinate <=> Porphobilinogen. 2 5-Aminolevulinate <=> Porphobilinogen + 2 H2O (R00036, EC 4.2.1.24). Catalysed by porphobilinogen synthase: hemB (SM39_4252).
- Porphobilinogen <=> Hydroxymethylbilane. 4 Porphobilinogen + H2O <=> Hydroxymethylbilane + 4 Ammonia (R00084, EC 2.5.1.61). Catalysed by hydroxymethylbilane synthase: hemC (SM39_4323).
- Hydroxymethylbilane <=> Uroporphyrinogen III. Hydroxymethylbilane <=> Uroporphyrinogen III + H2O (R03165, EC 4.2.1.75). Catalysed by uroporphyrinogen-III synthase: hemD (SM39_4324).
- Uroporphyrinogen III <=> Precorrin 2. 2 S-Adenosyl-L-methionine + Uroporphyrinogen III <=> 2 S-Adenosyl-L-homocysteine + Precorrin 2 (R03194, EC 2.1.1.107). Catalysed by uroporphyrin-III C-methyltransferase / precorrin-2 dehydrogenase / sirohydrochlorin ferrochelatase: cysG (SM39_0128), SM39_4049; uroporphyrin-III C-methyltransferase: SM39_1886; uroporphyrin-III C-methyltransferase: hemX (SM39_4325).
- Precorrin 2 <=> Sirohydrochlorin. Precorrin 2 + NAD+ <=> Sirohydrochlorin + NADH + H+ (R03947, EC 1.3.1.76). Catalysed by uroporphyrin-III C-methyltransferase / precorrin-2 dehydrogenase / sirohydrochlorin ferrochelatase: cysG, SM39_4049.
- Isocitrate <=> Glyoxylate. Isocitrate <=> Succinate + Glyoxylate (R00479, EC 4.1.3.1). Catalysed by isocitrate/methylisocitrate lyase: aceA.
- 3-Phospho-D-glycerate <=> 3-Phosphonooxypyruvate. 3-Phospho-D-glycerate + NAD+ <=> 3-Phosphonooxypyruvate + NADH + H+ (R01513, EC 1.1.1.95). Catalysed by D-3-phosphoglycerate dehydrogenase / 2-oxoglutarate reductase: serA (SM39_3521).
- Glycerone phosphate <=> Methylglyoxal. Glycerone phosphate <=> Methylglyoxal + Orthophosphate (R01016, EC 4.2.3.3). Catalysed by methylglyoxal synthase: mgsA (SM39_1214).
- D-Ribose 5-phosphate <=> 5-Phospho-alpha-D-ribose 1-diphosphate. ATP + D-Ribose 5-phosphate <=> AMP + 5-Phospho-alpha-D-ribose 1-diphosphate (R01049, EC 2.7.6.1). Catalysed by ribose-phosphate pyrophosphokinase: prsA (SM39_1463).
- L-Lysine <=> N6-Hydroxy-L-lysine. L-Lysine + Oxygen + NADPH + H+ <=> N6-Hydroxy-L-lysine + NADP+ + H2O (R00448, EC 1.14.13.59). Catalysed by lysine N6-hydroxylase: SM39_3651, iucD (SM39_4454).
- L-Serine <=> O-Acetyl-L-serine. L-Serine + Acetyl-CoA <=> O-Acetyl-L-serine + CoA (R00586, EC 2.3.1.30). Catalysed by serine O-acetyltransferase: cysE (SM39_4567).
- Hydrogen sulfide + O-Acetyl-L-serine <=> Acetate + L-Cysteine. O-Acetyl-L-serine + Hydrogen sulfide <=> L-Cysteine + Acetate (R00897, EC 2.5.1.47). Catalysed by cysteine synthase: SM39_0412, cysK (SM39_3058).
- L-Serine <=> 5,10-Methylenetetrahydromethanopterin. L-Serine + 5,6,7,8-Tetrahydromethanopterin <=> 5,10-Methylenetetrahydromethanopterin + Glycine + H2O (R09099, EC 2.1.2.1). Catalysed by glycine hydroxymethyltransferase: glyA.
- 2-Phospho-D-glycerate <=> 3-Phospho-D-glycerate (R01518, EC 5.4.2.11, 5.4.2.12). Catalysed by 2,3-bisphosphoglycerate-dependent phosphoglycerate mutase: gpmA (SM39_0706); 2,3-bisphosphoglycerate-independent phosphoglycerate mutase: SM39_4562; 2,3-bisphosphoglycerate-dependent phosphoglycerate mutase: gpmB (SM39_5019).
- alpha-D-Glucose 6-phosphate <=> beta-D-Fructose 6-phosphate (R02740, EC 5.3.1.9). Catalysed by glucose-6-phosphate isomerase: pgi.
- 4-Maleylacetoacetate <=> 4-Fumarylacetoacetate (R03181, EC 5.2.1.2). Catalysed by maleylacetoacetate isomerase: mhbI (SM39_2827).
- 2,5-Dihydroxybenzoate <=> Maleylpyruvate. 2,5-Dihydroxybenzoate + Oxygen <=> Maleylpyruvate (R02656, EC 1.13.11.4). Catalysed by gentisate 1,2-dioxygenase: mhbD (SM39_2829).
- 3-Fumarylpyruvate <=> Fumarate + Pyruvate. 3-Fumarylpyruvate + H2O <=> Fumarate + Pyruvate (R01085, EC 3.7.1.20). Catalysed by fumarylpyruvate hydrolase: mhbH (SM39_2828).
- 4-Hydroxybenzoate <=> Phenol. 4-Hydroxybenzoate <=> Phenol + CO2 (R01238, EC 4.1.1.61). Catalysed by flavin prenyltransferase: ubiX (SM39_2930).
- 3,4-Dihydroxybenzoate <=> 3-Carboxy-cis,cis-muconate. 3,4-Dihydroxybenzoate + Oxygen <=> 3-Carboxy-cis,cis-muconate (R01631, EC 1.13.11.3). Catalysed by protocatechuate 3,4-dioxygenase, alpha subunit: SM39_2611; protocatechuate 3,4-dioxygenase, beta subunit: SM39_2612.
- Formate <=> CO2. Formate + NAD+ <=> H+ + CO2 + NADH (R00519, EC 1.17.1.9). Catalysed by formate dehydrogenase major subunit: fdoG (SM39_4403); formate dehydrogenase iron-sulfur subunit: fdoH (SM39_4402); formate dehydrogenase subunit gamma: fdoI (SM39_4401).
- 4-Hydroxybenzoate <=> 3,4-Dihydroxybenzoate. 4-Hydroxybenzoate + Oxygen + NADPH + H+ <=> 3,4-Dihydroxybenzoate + NADP+ + H2O (R01298, EC 1.14.13.2). Catalysed by p-hydroxybenzoate 3-monooxygenase: SM39_1936.
- 3-Hydroxybenzoate <=> 2,5-Dihydroxybenzoate. 3-Hydroxybenzoate + Oxygen + NADH + H+ <=> 2,5-Dihydroxybenzoate + NAD+ + H2O (R02589, EC 1.14.13.24). Catalysed by 3-hydroxybenzoate 6-monooxygenase: mhbM (SM39_2826).
- S-(Hydroxymethyl)glutathione <=> S-Formylglutathione. S-(Hydroxymethyl)glutathione + NAD+ <=> S-Formylglutathione + NADH + H+ (R06983, EC 1.1.1.284). Catalysed by S-(hydroxymethyl)glutathione dehydrogenase / alcohol dehydrogenase: SM39_0991.
- S-Formylglutathione <=> Formate. S-Formylglutathione + H2O <=> Formate + Glutathione (R00527, EC 3.1.2.12). Catalysed by S-formylglutathione hydrolase: SM39_0990.
- D-Gluconic acid <=> 6-Phospho-D-gluconate. ATP + D-Gluconic acid <=> ADP + 6-Phospho-D-gluconate (R01737, EC 2.7.1.12). Catalysed by gluconokinase: gntK (SM39_3947), idnK (SM39_4107).
- D-Gluconic acid <=> 2-Keto-D-gluconic acid. D-Gluconic acid + NADP+ <=> 2-Keto-D-gluconic acid + NADPH + H+ (R01739, EC 1.1.1.215). Catalysed by glyoxylate/hydroxypyruvate/2-ketogluconate reductase: tkrA.
- D-Gluconic acid <=> 2-Keto-D-gluconic acid. D-Gluconic acid + FAD <=> 2-Keto-D-gluconic acid + FADH2 (R01741, EC 1.1.99.3). Catalysed by gluconate 2-dehydrogenase alpha chain: SM39_1596; gluconate 2-dehydrogenase gamma chain: SM39_1595; gluconate 2-dehydrogenase (acceptor) , cytochrome c subunit: SM39_1597.
- L-Aspartate 4-semialdehyde <=> (2S,4S)-4-Hydroxy-2,3,4,5-tetrahydrodipicolinate. L-Aspartate 4-semialdehyde + Pyruvate <=> (2S,4S)-4-Hydroxy-2,3,4,5-tetrahydrodipicolinate + H2O (R10147, EC 4.3.3.7). Catalysed by 4-hydroxy-tetrahydrodipicolinate synthase: SM39_1686, SM39_1950, dapA (SM39_3112).
- L-2,4-Diaminobutanoate <=> 1,3-Diaminopropane. L-2,4-Diaminobutanoate <=> 1,3-Diaminopropane + CO2 (R07650, EC 4.1.1.86). Catalysed by L-2,4-diaminobutyrate decarboxylase: ddc (SM39_1864).
- 2-Oxohept-3-enedioate <=> 2,4-Dihydroxyhept-2-enedioate. 2-Oxohept-3-enedioate + H2O <=> 2,4-Dihydroxyhept-2-enedioate (R04132, EC 4.2.1.-). Catalysed by 2-oxo-hept-3-ene-1,7-dioate hydratase: hpcG (SM39_4963).
- 3-Hydroxypimeloyl-CoA <=> 3-Oxopimeloyl-CoA. 3-Hydroxypimeloyl-CoA + NAD+ <=> 3-Oxopimeloyl-CoA + NADH + H+ (R05305, EC 1.1.1.35). Catalysed by 3-hydroxyacyl-CoA dehydrogenase / enoyl-CoA hydratase / 3-hydroxybutyryl-CoA epimerase: fadJ; 3-hydroxyacyl-CoA dehydrogenase / enoyl-CoA hydratase / 3-hydroxybutyryl-CoA epimerase / enoyl-CoA isomerase: fadB.
- 3-Oxopimeloyl-CoA <=> Glutaryl-CoA. 3-Oxopimeloyl-CoA + CoA <=> Glutaryl-CoA + Acetyl-CoA (R05586, EC 2.3.1.16). Catalysed by acetyl-CoA acyltransferase: fadI, fadA.
- Ammonia <=> L-Glutamine. ATP + L-Glutamate + Ammonia <=> ADP + Orthophosphate + L-Glutamine (R00253, EC 6.3.1.2). Catalysed by glutamine synthetase: glnA (SM39_4514).
- (S)-Ureidoglycolate <=> Oxalureate. (S)-Ureidoglycolate + NAD+ <=> Oxalureate + NADH + H+ (R02935, EC 1.1.1.350). Catalysed by ureidoglycolate dehydrogenase (NAD+): allD (SM39_0495).
- (S)-Ureidoglycolate <=> Oxalureate. (S)-Ureidoglycolate + NADP+ <=> Oxalureate + NADPH + H+ (R02936, EC 1.1.1.154). Catalysed by ureidoglycolate dehydrogenase (NAD+): allD.
- Allantoate <=> (S)-Ureidoglycine. Allantoate + H2O <=> (S)-Ureidoglycine + Ammonia + CO2 (R02423, EC 3.5.3.9). Catalysed by allantoate deiminase: SM39_0244, allC (SM39_0494).
- (S)-Ureidoglycine <=> (S)-Ureidoglycolate. (S)-Ureidoglycine + H2O <=> (S)-Ureidoglycolate + Ammonia (R05554, EC 3.5.3.26). Catalysed by (S)-ureidoglycine aminohydrolase: SM39_0492.
- 3'-Phosphoadenylyl sulfate <=> Adenylyl sulfate. 3'-Phosphoadenylyl sulfate + H2O <=> Adenylyl sulfate + Orthophosphate (R00508, EC 3.1.3.7). Catalysed by 3'(2'), 5'-bisphosphate nucleotidase: cysQ (SM39_4736).
- O-Succinyl-L-homoserine + Hydrogen sulfide <=> L-Homocysteine + Succinate (R01288, EC 2.5.1.48). Catalysed by cystathionine gamma-synthase: metB (SM39_4637).
- Hydrogen sulfide <=> Polysulfide. n Hydrogen sulfide + n Quinone <=> Polysulfide + n Hydroquinone (R10152, EC 1.8.5.4). Catalysed by sulfide:quinone oxidoreductase: SM39_0111, SM39_1835.
- 3-Oxoadipate <=> 3-Oxoadipyl-CoA. Succinyl-CoA + 3-Oxoadipate <=> Succinate + 3-Oxoadipyl-CoA (R02990, EC 2.8.3.6). Catalysed by 3-oxoadipate CoA-transferase, alpha subunit: SM39_2605; 3-oxoadipate CoA-transferase, beta subunit: SM39_2606.
- Thiosulfate <=> Sulfite. Thiosulfate + Cyanide ion <=> Sulfite + Thiocyanate (R01931, EC 2.8.1.1). Catalysed by thiosulfate/3-mercaptopyruvate sulfurtransferase: SM39_0868; thiosulfate sulfurtransferase: glpE (SM39_4096).
- Thiosulfate <=> Tetrathionate. Tetrathionate + 2 e- <=> 2 Thiosulfate (R10150). Catalysed by tetrathionate reductase subunit A: ttrA (SM39_2832); tetrathionate reductase subunit B: ttrB (SM39_2834); tetrathionate reductase subunit C: ttrC (SM39_2833).
- Carbamoyl phosphate <=> Ammonia + CO2. ATP + Ammonia + HCO3- <=> ADP + Carbamoyl phosphate + H2O (R00150, EC 2.7.2.2). Catalysed by carbamate kinase: SM39_0499.
- D-Glucose 1-phosphate <=> UDP-glucose. UTP + D-Glucose 1-phosphate <=> Diphosphate + UDP-glucose (R00289, EC 2.7.7.9). Catalysed by UTP--glucose-1-phosphate uridylyltransferase: SM39_1015, SM39_1016, SM39_1038, galU (SM39_2182).
- UDP-glucose <=> UDP-glucuronate. UDP-glucose + H2O + 2 NAD+ <=> UDP-glucuronate + 2 NADH + 2 H+ (R00286, EC 1.1.1.22). Catalysed by UDPglucose 6-dehydrogenase: ugd (SM39_2181).
- O-Phospho-L-serine <=> L-Serine. O-Phospho-L-serine + H2O <=> L-Serine + Orthophosphate (R00582, EC 3.1.3.3). Catalysed by phosphoserine phosphatase: serB (SM39_5003).
- (R)-Lactate <=> Pyruvate. (R)-Lactate + NAD+ <=> Pyruvate + NADH + H+ (R00704, EC 1.1.1.28). Catalysed by D-lactate dehydrogenase (quinone): dld (SM39_0793); D-lactate dehydrogenase: ldhA (SM39_2032).
- Ethanol <=> Acetaldehyde. Ethanol + NADP+ <=> Acetaldehyde + NADPH + H+ (R00746, EC 1.1.1.2). Catalysed by alcohol dehydrogenase (NADP+): SM39_3897.
- Ethanol <=> Acetaldehyde. Ethanol + NAD+ <=> Acetaldehyde + NADH + H+ (R00754, EC 1.1.1.1). Catalysed by S-(hydroxymethyl)glutathione dehydrogenase / alcohol dehydrogenase: SM39_0991; acetaldehyde dehydrogenase / alcohol dehydrogenase: adhE; alcohol dehydrogenase, propanol-preferring: adhP (SM39_1838).
- D-Fructose 1-phosphate <=> Glycerone phosphate. D-Fructose 1-phosphate <=> Glycerone phosphate + D-Glyceraldehyde (R02568, EC 4.1.2.13). Catalysed by fructose-bisphosphate aldolase, class II: fbaA; fructose-bisphosphate aldolase, class I: fbaB.
- D-Glucose 1-phosphate <=> alpha-D-Glucose. D-Glucose 1-phosphate + H2O <=> alpha-D-Glucose + Orthophosphate (R00947, EC 3.1.3.10). Catalysed by glucose-1-phosphatase: agp (SM39_2655); glucose-1-phosphatase: SM39_4516.
- alpha-D-Glucose <=> beta-D-Glucose (R01602, EC 5.1.3.3). Catalysed by aldose 1-epimerase: galM (SM39_0708).
- beta-D-Glucose <=> beta-D-Glucose 6-phosphate. ATP + beta-D-Glucose <=> ADP + beta-D-Glucose 6-phosphate (R01600, EC 2.7.1.2). Catalysed by glucokinase: glk (SM39_3018).
- alpha-D-Glucose <=> alpha-D-Glucose 6-phosphate. ATP + alpha-D-Glucose <=> ADP + alpha-D-Glucose 6-phosphate (R01786, EC 2.7.1.2). Catalysed by glucokinase: glk.
- D-Glucose 1-phosphate <=> alpha-D-Glucose 6-phosphate (R00959, EC 5.4.2.2). Catalysed by phosphoglucomutase: pgm (SM39_0656).
- Butanal <=> Butanoyl-CoA. Butanal + CoA + NAD+ <=> Butanoyl-CoA + NADH + H+ (R01172, EC 1.2.1.10). Catalysed by acetaldehyde dehydrogenase / alcohol dehydrogenase: adhE.
- Butanoyl-CoA <=> Crotonoyl-CoA. Butanoyl-CoA + NAD+ <=> Crotonoyl-CoA + NADH + H+ (R01171, EC 1.3.1.44). Catalysed by enoyl-[acyl-carrier protein] reductase / trans-2-enoyl-CoA reductase (NAD+): SM39_1424.
- myo-Inositol <=> 2,4,6/3,5-Pentahydroxycyclohexanone. myo-Inositol + NAD+ <=> 2,4,6/3,5-Pentahydroxycyclohexanone + NADH + H+ (R01183, EC 1.1.1.18). Catalysed by myo-inositol 2-dehydrogenase / D-chiro-inositol 1-dehydrogenase: iolG (SM39_4126).
- 2,4,6/3,5-Pentahydroxycyclohexanone <=> 3D-3,5/4-Trihydroxycyclohexane-1,2-dione. 2,4,6/3,5-Pentahydroxycyclohexanone <=> 3D-3,5/4-Trihydroxycyclohexane-1,2-dione + H2O (R02782, EC 4.2.1.44). Catalysed by inosose dehydratase: iolE (SM39_4124).
- 3D-3,5/4-Trihydroxycyclohexane-1,2-dione <=> 5-Deoxy-D-glucuronate. 3D-3,5/4-Trihydroxycyclohexane-1,2-dione + H2O <=> 5-Deoxy-D-glucuronate (R08603, EC 3.7.1.22). Catalysed by 3D-(3,5/4)-trihydroxycyclohexane-1,2-dione acylhydrolase (decyclizing): iolD (SM39_4127).
- 5-Deoxy-D-glucuronate <=> 2-Deoxy-5-keto-D-gluconic acid (R08503, EC 5.3.1.30). Catalysed by 5-deoxy-glucuronate isomerase: iolB (SM39_4130).
- 2-Deoxy-5-keto-D-gluconic acid <=> 2-Deoxy-5-keto-D-gluconic acid 6-phosphate. 2-Deoxy-5-keto-D-gluconic acid + ATP <=> 2-Deoxy-5-keto-D-gluconic acid 6-phosphate + ADP (R05661, EC 2.7.1.92). Catalysed by 5-dehydro-2-deoxygluconokinase: iolC (SM39_4128).
- Benzoyl phosphate <=> Benzoate. Benzoyl phosphate + H2O <=> Benzoate + Orthophosphate (R01421, EC 3.6.1.7). Catalysed by acylphosphatase: SM39_1266.
- D-Glucuronate <=> D-Fructuronate (R01482, EC 5.3.1.12). Catalysed by glucuronate isomerase: uxaC.
- Pyridoxamine <=> Pyridoxal. Pyridoxamine + H2O + Oxygen <=> Pyridoxal + Ammonia + Hydrogen peroxide (R01710, EC 1.4.3.5). Catalysed by pyridoxamine 5'-phosphate oxidase: pdxH (SM39_1682).
- Pyridoxine <=> Pyridoxal. Pyridoxine + Oxygen <=> Pyridoxal + Hydrogen peroxide (R01711, EC 1.4.3.5). Catalysed by pyridoxamine 5'-phosphate oxidase: pdxH.
- L-Homoserine <=> O-Phospho-L-homoserine. ATP + L-Homoserine <=> ADP + O-Phospho-L-homoserine (R01771, EC 2.7.1.39). Catalysed by homoserine kinase: thrB (SM39_0003).
- O-Phospho-L-homoserine <=> L-Threonine. O-Phospho-L-homoserine + H2O <=> L-Threonine + Orthophosphate (R01466, EC 4.2.3.1). Catalysed by threonine synthase: thrC (SM39_0004).
- L-Threonine <=> Glycine. L-Threonine <=> Glycine + Acetaldehyde (R00751, EC 4.1.2.48). Catalysed by threonine aldolase: ltaE (SM39_1127).
- L-Homoserine <=> L-Aspartate 4-semialdehyde. L-Homoserine + NAD+ <=> L-Aspartate 4-semialdehyde + NADH + H+ (R01773, EC 1.1.1.3). Catalysed by bifunctional aspartokinase / homoserine dehydrogenase 1: thrA; bifunctional aspartokinase / homoserine dehydrogenase 2: metL.
- L-Homoserine <=> L-Aspartate 4-semialdehyde. L-Homoserine + NADP+ <=> L-Aspartate 4-semialdehyde + NADPH + H+ (R01775, EC 1.1.1.3). Catalysed by bifunctional aspartokinase / homoserine dehydrogenase 1: thrA; bifunctional aspartokinase / homoserine dehydrogenase 2: metL.
- L-Homoserine <=> O-Succinyl-L-homoserine. Succinyl-CoA + L-Homoserine <=> CoA + O-Succinyl-L-homoserine (R01777, EC 2.3.1.46). Catalysed by homoserine O-succinyltransferase/O-acetyltransferase: metA (SM39_3954).
- 2,4-Diketo-3-deoxy-L-fuconate <=> (S)-Lactate. 2,4-Diketo-3-deoxy-L-fuconate + H2O <=> (S)-Lactate + Pyruvate (R10691, EC 3.7.1.26). Catalysed by 2,4-didehydro-3-deoxy-L-rhamnonate hydrolase: SM39_4972.
- D-Mannonate <=> D-Fructuronate. D-Mannonate + NAD+ <=> D-Fructuronate + NADH + H+ (R02454, EC 1.1.1.57). Catalysed by fructuronate reductase: uxuB (SM39_2806).
- Trimethylamine N-oxide <=> Trimethylamine. Trimethylamine + 2 Ferricytochrome c + H2O <=> Trimethylamine N-oxide + 2 Ferrocytochrome c + 2 H+ (R02560, EC 1.7.2.3). Catalysed by trimethylamine-N-oxide reductase (cytochrome c): bisC (SM39_2799).
- 4-Hydroxyphenylacetate <=> 3,4-Dihydroxyphenylacetate. 4-Hydroxyphenylacetate + Oxygen + NADH + H+ <=> 3,4-Dihydroxyphenylacetate + NAD+ + H2O (R02698, EC 1.14.14.9). Catalysed by 4-hydroxyphenylacetate 3-monooxygenase: hpaB (SM39_4967); flavin reductase (NADH): hpaC (SM39_4968).
- N-Succinyl-LL-2,6-diaminoheptanedioate <=> LL-2,6-Diaminoheptanedioate. N-Succinyl-LL-2,6-diaminoheptanedioate + H2O <=> Succinate + LL-2,6-Diaminoheptanedioate (R02734, EC 3.5.1.18). Catalysed by succinyl-diaminopimelate desuccinylase: dapE (SM39_3104).
- LL-2,6-Diaminoheptanedioate <=> meso-2,6-Diaminoheptanedioate (R02735, EC 5.1.1.7). Catalysed by diaminopimelate epimerase: dapF (SM39_4319).
- meso-2,6-Diaminoheptanedioate <=> L-Lysine. meso-2,6-Diaminoheptanedioate <=> L-Lysine + CO2 (R00451, EC 4.1.1.20). Catalysed by diaminopimelate decarboxylase: lysA (SM39_3440).
- Oxamate + Carbamoyl phosphate <=> Oxalureate. Carbamoyl phosphate + Oxamate <=> Orthophosphate + Oxalureate (R02937, EC 2.1.3.5). Catalysed by oxamate carbamoyltransferase subunit AllF: fdrA (SM39_0496).
- D-Fructose <=> D-Fructose 1-phosphate. Protein N(pi)-phospho-L-histidine + D-Fructose <=> Protein histidine + D-Fructose 1-phosphate (R03232, EC 2.7.1.202). Catalysed by fructose PTS system EIIBC or EIIC component: fruA (SM39_2794).
- 2-Carboxy-2,5-dihydro-5-oxofuran-2-acetate <=> 3-Carboxy-cis,cis-muconate (R03307, EC 5.5.1.2). Catalysed by 3-carboxy-cis,cis-muconate cycloisomerase: SM39_2608.
- 2-Carboxy-2,5-dihydro-5-oxofuran-2-acetate <=> 2-Oxo-2,3-dihydrofuran-5-acetate. 2-Carboxy-2,5-dihydro-5-oxofuran-2-acetate <=> 2-Oxo-2,3-dihydrofuran-5-acetate + CO2 (R03470, EC 4.1.1.44). Catalysed by 4-carboxymuconolactone decarboxylase: SM39_0896; 3-oxoadipate enol-lactonase / 4-carboxymuconolactone decarboxylase: SM39_2609.
- D-Allose <=> D-Allose 6-phosphate. ATP + D-Allose <=> ADP + D-Allose 6-phosphate (R03576, EC 2.7.1.55). Catalysed by allose kinase: SM39_3491.
- D-Allulose 6-phosphate <=> D-Fructose 6-phosphate (R09031, EC 5.1.3.-). Catalysed by D-allulose-6-phosphate 3-epimerase: SM39_3492.
- 7-Methyl-3-oxo-6-octenoyl-CoA <=> 5-Methylhex-4-enoyl-CoA + Acetyl-CoA. 7-Methyl-3-oxo-6-octenoyl-CoA + CoA <=> 5-Methylhex-4-enoyl-CoA + Acetyl-CoA (R08091, EC 2.3.1.16). Catalysed by acetyl-CoA acyltransferase: fadI, fadA.
- (2E)-5-Methylhexa-2,4-dienoyl-CoA <=> 3-Hydroxy-5-methylhex-4-enoyl-CoA. (2E)-5-Methylhexa-2,4-dienoyl-CoA + H2O <=> 3-Hydroxy-5-methylhex-4-enoyl-CoA (R08093, EC 4.2.1.17). Catalysed by enoyl-CoA hydratase: paaF; 3-hydroxyacyl-CoA dehydrogenase / enoyl-CoA hydratase / 3-hydroxybutyryl-CoA epimerase: fadJ; 3-hydroxyacyl-CoA dehydrogenase / enoyl-CoA hydratase / 3-hydroxybutyryl-CoA epimerase / enoyl-CoA isomerase: fadB.
- 3-Hydroxy-5-methylhex-4-enoyl-CoA <=> 5-Methyl-3-oxo-4-hexenoyl-CoA. 3-Hydroxy-5-methylhex-4-enoyl-CoA + NAD+ <=> 5-Methyl-3-oxo-4-hexenoyl-CoA + NADH + H+ (R08094, EC 1.1.1.35). Catalysed by 3-hydroxyacyl-CoA dehydrogenase / enoyl-CoA hydratase / 3-hydroxybutyryl-CoA epimerase: fadJ; 3-hydroxyacyl-CoA dehydrogenase / enoyl-CoA hydratase / 3-hydroxybutyryl-CoA epimerase / enoyl-CoA isomerase: fadB.
- 5-Methyl-3-oxo-4-hexenoyl-CoA <=> 3-Methylcrotonyl-CoA. 5-Methyl-3-oxo-4-hexenoyl-CoA + CoA <=> 3-Methylcrotonyl-CoA + Acetyl-CoA (R08095, EC 2.3.1.16). Catalysed by acetyl-CoA acyltransferase: fadI, fadA.
- 2-Aminoethylphosphonate <=> Phosphonoacetaldehyde. 2-Aminoethylphosphonate + Pyruvate <=> Phosphonoacetaldehyde + L-Alanine (R04152, EC 2.6.1.37). Catalysed by 2-aminoethylphosphonate-pyruvate transaminase: phnW (SM39_1581).
- O-Phospho-L-serine <=> 3-Phosphonooxypyruvate. O-Phospho-L-serine + 2-Oxoglutarate <=> 3-Phosphonooxypyruvate + L-Glutamate (R04173, EC 2.6.1.52). Catalysed by phosphoserine aminotransferase: serC (SM39_1160).
- 2,3,4,5-Tetrahydrodipicolinate <=> (2S,4S)-4-Hydroxy-2,3,4,5-tetrahydrodipicolinate. 2,3,4,5-Tetrahydrodipicolinate + NAD+ + H2O <=> (2S,4S)-4-Hydroxy-2,3,4,5-tetrahydrodipicolinate + NADH + H+ (R04198, EC 1.17.1.8). Catalysed by 4-hydroxy-tetrahydrodipicolinate reductase: dapB (SM39_0026).
- 2,3,4,5-Tetrahydrodipicolinate <=> (2S,4S)-4-Hydroxy-2,3,4,5-tetrahydrodipicolinate. 2,3,4,5-Tetrahydrodipicolinate + NADP+ + H2O <=> (2S,4S)-4-Hydroxy-2,3,4,5-tetrahydrodipicolinate + NADPH + H+ (R04199, EC 1.17.1.8). Catalysed by 4-hydroxy-tetrahydrodipicolinate reductase: dapB.
- Protoanemonin <=> cis-Acetylacrylate. Protoanemonin + H2O <=> cis-Acetylacrylate (R05510, EC 3.1.1.45). Catalysed by carboxymethylenebutenolidase: SM39_4264.
- 2,3,4,5-Tetrahydrodipicolinate <=> N-Succinyl-2-L-amino-6-oxoheptanedioate. Succinyl-CoA + 2,3,4,5-Tetrahydrodipicolinate + H2O <=> CoA + N-Succinyl-2-L-amino-6-oxoheptanedioate (R04365, EC 2.3.1.117). Catalysed by 2,3,4,5-tetrahydropyridine-2,6-dicarboxylate N-succinyltransferase: dapD (SM39_3392).
- N-Succinyl-LL-2,6-diaminoheptanedioate <=> N-Succinyl-2-L-amino-6-oxoheptanedioate. N-Succinyl-LL-2,6-diaminoheptanedioate + 2-Oxoglutarate <=> N-Succinyl-2-L-amino-6-oxoheptanedioate + L-Glutamate (R04475, EC 2.6.1.17). Catalysed by acetylornithine/N-succinyldiaminopimelate aminotransferase: argD (SM39_4030).
- cis-4-Carboxymethylenebut-2-en-4-olide <=> 2-Maleylacetate. cis-4-Carboxymethylenebut-2-en-4-olide + H2O <=> 2-Maleylacetate (R03893, EC 3.1.1.45). Catalysed by carboxymethylenebutenolidase: SM39_4264.
- trans-3-Chloro-2-propene-1-ol <=> trans-3-Chloroallyl aldehyde. trans-3-Chloro-2-propene-1-ol + NAD+ <=> trans-3-Chloroallyl aldehyde + NADH + H+ (R05233, EC 1.1.1.1). Catalysed by S-(hydroxymethyl)glutathione dehydrogenase / alcohol dehydrogenase: SM39_0991; acetaldehyde dehydrogenase / alcohol dehydrogenase: adhE; alcohol dehydrogenase, propanol-preferring: adhP.
- cis-3-Chloro-2-propene-1-ol <=> cis-3-Chloroallyl aldehyde. cis-3-Chloro-2-propene-1-ol + NAD+ <=> cis-3-Chloroallyl aldehyde + NADH + H+ (R05234, EC 1.1.1.1). Catalysed by S-(hydroxymethyl)glutathione dehydrogenase / alcohol dehydrogenase: SM39_0991; acetaldehyde dehydrogenase / alcohol dehydrogenase: adhE; alcohol dehydrogenase, propanol-preferring: adhP.
- Phenylacetaldehyde <=> Phenylacetic acid. Phenylacetaldehyde + NAD+ + H2O <=> Phenylacetic acid + NADH + H+ (R02536, EC 1.2.1.39). Catalysed by phenylacetaldehyde dehydrogenase: feaB (SM39_0303).
- Benzoylacetyl-CoA <=> Benzoyl-CoA. Benzoylacetyl-CoA + CoA <=> Benzoyl-CoA + Acetyl-CoA (R05506, EC 2.3.1.16). Catalysed by acetyl-CoA acyltransferase: fadI, fadA.
- Phenylpropanoate <=> cis-3-(Carboxy-ethyl)-3,5-cyclo-hexadiene-1,2-diol. Phenylpropanoate + Oxygen + NADH + H+ <=> cis-3-(Carboxy-ethyl)-3,5-cyclo-hexadiene-1,2-diol + NAD+ (R06782, EC 1.14.12.19). Catalysed by 3-phenylpropionate/trans-cinnamate dioxygenase ferredoxin reductase component: SM39_3555.
- cis-2-Chloro-4-carboxymethylenebut-2-en-1,4-olide <=> 2-Chloromaleylacetate. cis-2-Chloro-4-carboxymethylenebut-2-en-1,4-olide + H2O <=> 2-Chloromaleylacetate (R05511, EC 3.1.1.45). Catalysed by carboxymethylenebutenolidase: SM39_4264.
- trans-4-Carboxymethylenebut-2-en-4-olide <=> 2-Maleylacetate. trans-4-Carboxymethylenebut-2-en-4-olide + H2O <=> 2-Maleylacetate (R06838, EC 3.1.1.45). Catalysed by carboxymethylenebutenolidase: SM39_4264.
- Urea-1-carboxylate <=> CO2. Urea-1-carboxylate + H2O <=> 2 CO2 + 2 Ammonia (R00005, EC 3.5.1.54). Catalysed by allophanate hydrolase: SM39_0851.
- D-Mannonate <=> 2-Dehydro-3-deoxy-D-gluconate. D-Mannonate <=> 2-Dehydro-3-deoxy-D-gluconate + H2O (R05606, EC 4.2.1.8). Catalysed by mannonate dehydratase: uxuA (SM39_2804).
- N-Cyclohexylformamide <=> Cyclohexyl isocyanide. N-Cyclohexylformamide <=> Cyclohexyl isocyanide + H2O (R05771, EC 4.2.1.103). Catalysed by cyclohexyl-isocyanide hydratase: SM39_0772.
- 2,5-Dichloro-carboxymethylenebut-2-en-4-olide <=> 2,5-Dichloro-4-oxohex-2-enedioate. 2,5-Dichloro-carboxymethylenebut-2-en-4-olide + H2O <=> 2,5-Dichloro-4-oxohex-2-enedioate (R06835, EC 3.1.1.45). Catalysed by carboxymethylenebutenolidase: SM39_4264.
- 1-Hydroxymethylnaphthalene <=> 1-Naphthaldehyde. 1-Hydroxymethylnaphthalene + NAD+ <=> 1-Naphthaldehyde + NADH + H+ (R06917, EC 1.1.1.1). Catalysed by S-(hydroxymethyl)glutathione dehydrogenase / alcohol dehydrogenase: SM39_0991; acetaldehyde dehydrogenase / alcohol dehydrogenase: adhE; alcohol dehydrogenase, propanol-preferring: adhP.
- (2-Naphthyl)methanol <=> 2-Naphthaldehyde. (2-Naphthyl)methanol + NAD+ <=> 2-Naphthaldehyde + NADH + H+ (R06927, EC 1.1.1.1). Catalysed by S-(hydroxymethyl)glutathione dehydrogenase / alcohol dehydrogenase: SM39_0991; acetaldehyde dehydrogenase / alcohol dehydrogenase: adhE; alcohol dehydrogenase, propanol-preferring: adhP.
- Trinitrotoluene <=> 4-Hydroxylamino-2,6-dinitrotoluene. Trinitrotoluene + 2 NADPH + 2 H+ <=> 4-Hydroxylamino-2,6-dinitrotoluene + 2 NADP+ + H2O (R08014, EC 1.-.-.-). Catalysed by N-ethylmaleimide reductase: nemA (SM39_1666).
- Trinitrotoluene <=> 4-Hydroxylamino-2,6-dinitrotoluene. Trinitrotoluene + 2 NADH + 2 H+ <=> 4-Hydroxylamino-2,6-dinitrotoluene + 2 NAD+ + H2O (R08017, EC 1.-.-.-). Catalysed by N-ethylmaleimide reductase: nemA.
- Trinitrotoluene <=> 2-Hydroxylamino-4,6-dinitrotoluene. Trinitrotoluene + 2 NADH + 2 H+ <=> 2-Hydroxylamino-4,6-dinitrotoluene + 2 NAD+ + H2O (R08042, EC 1.-.-.-). Catalysed by N-ethylmaleimide reductase: nemA.
- 5-Fluoromuconolactone <=> 2-Maleylacetate. 5-Fluoromuconolactone + H2O <=> 2-Maleylacetate + Hydrofluoric acid (R08120, EC 3.1.1.45). Catalysed by carboxymethylenebutenolidase: SM39_4264.
- 4-Fluoromuconolactone <=> 2-Maleylacetate. 4-Fluoromuconolactone + H2O <=> 2-Maleylacetate + Hydrofluoric acid (R08121, EC 3.1.1.45). Catalysed by carboxymethylenebutenolidase: SM39_4264.
- L-Fucono-1,5-lactone <=> L-Fuconate. L-Fucono-1,5-lactone + H2O <=> L-Fuconate (R10689, EC 3.1.1.120). Catalysed by L-fucono-1,5-lactonase: SM39_4974.
- L-Fuconate <=> 2-Dehydro-3-deoxy-L-fuconate. L-Fuconate <=> 2-Dehydro-3-deoxy-L-fuconate + H2O (R03688, EC 4.2.1.68). Catalysed by L-fuconate dehydratase: SM39_4973.
- 2-Dehydro-3-deoxy-L-fuconate <=> 2,4-Diketo-3-deoxy-L-fuconate. 2-Dehydro-3-deoxy-L-fuconate + NAD+ <=> 2,4-Diketo-3-deoxy-L-fuconate + NADH + H+ (R10690, EC 1.1.1.434). Catalysed by 2-dehydro-3-deoxy-L-fuconate 4-dehydrogenase: SM39_4971.
- 2,3,5-Trichlorodienelactone <=> 2,3,5-Trichloromaleylacetate. 2,3,5-Trichlorodienelactone + H2O <=> 2,3,5-Trichloromaleylacetate (R09136, EC 3.1.1.45). Catalysed by carboxymethylenebutenolidase: SM39_4264.
- 3-Chloro-2-methyldienelactone <=> 3-Chloro-2-methylmaleylacetate. 3-Chloro-2-methyldienelactone + H2O <=> 3-Chloro-2-methylmaleylacetate (R09220, EC 3.1.1.45). Catalysed by carboxymethylenebutenolidase: SM39_4264.
- 2-Chloro-5-methyl-cis-dienelactone <=> 2-Chloro-5-methylmaleylacetate. 2-Chloro-5-methyl-cis-dienelactone + H2O <=> 2-Chloro-5-methylmaleylacetate (R09222, EC 3.1.1.45). Catalysed by carboxymethylenebutenolidase: SM39_4264.
- Ethanol <=> Acetaldehyde. Ethanol + Ubiquinone <=> Acetaldehyde + Ubiquinol (R09479, EC 1.1.5.5). Catalysed by alcohol dehydrogenase (quinone), cytochrome c subunit: SM39_1597.
- (R)-Lactate <=> Methylglyoxal. (R)-Lactate <=> Methylglyoxal + H2O (R09796, EC 4.2.1.130). Catalysed by D-lactate dehydratase / protein deglycase: SM39_2702.
- 1D-chiro-Inositol <=> 1-Keto-D-chiro-inositol. 1D-chiro-Inositol + NAD+ <=> 1-Keto-D-chiro-inositol + NADH + H+ (R09951, EC 1.1.1.369). Catalysed by myo-inositol 2-dehydrogenase / D-chiro-inositol 1-dehydrogenase: iolG.
- 1-Keto-D-chiro-inositol <=> 2,4,6/3,5-Pentahydroxycyclohexanone (R09952, EC 5.3.99.11). Catalysed by 2-keto-myo-inositol isomerase: SM39_4134.
- Methanesulfonic acid <=> Sulfite. Methanesulfonic acid + Reduced FMN + Oxygen <=> FMN + Sulfite + H2O + Formaldehyde (R10206, EC 1.14.14.34, 1.14.14.5). Catalysed by FMN reductase: ssuE (SM39_1193); alkanesulfonate monooxygenase: ssuD (SM39_1191).
- beta-L-Fucopyranose <=> L-Fucono-1,5-lactone. beta-L-Fucopyranose + NADP+ <=> L-Fucono-1,5-lactone + NADPH + H+ (R13105, EC 1.1.1.435). Catalysed by L-fucose dehydrogenase: SM39_4975.
- 3,24-Dioxocholest-4-en-26-oyl-CoA <=> 3-Oxochol-4-en-24-oyl-CoA. 3,24-Dioxocholest-4-en-26-oyl-CoA + CoA <=> 3-Oxochol-4-en-24-oyl-CoA + Propanoyl-CoA (R13467, EC 2.3.1.16). Catalysed by acetyl-CoA acyltransferase: fadI, fadA.
- 3,22-Dioxochol-4-en-24-oyl-CoA <=> 3-Oxopregnene-20-carboxyl-CoA. 3,22-Dioxochol-4-en-24-oyl-CoA + CoA <=> 3-Oxopregnene-20-carboxyl-CoA + Acetyl-CoA (R13471, EC 2.3.1.16). Catalysed by acetyl-CoA acyltransferase: fadI, fadA.
- 3-[(3aS,4S,5R,7aS)-5-Hydroxy-7a-methyl-1-oxooctahydro-1H-inden-4-yl]-3-oxopropanoyl-CoA <=> (3aS,4S,5R,7aS)-5-Hydroxy-7a-methyl-1-oxooctahydro-1H-indene-4-carboxyl-CoA + Acetyl-CoA. 3-[(3aS,4S,5R,7aS)-5-Hydroxy-7a-methyl-1-oxooctahydro-1H-inden-4-yl]-3-oxopropanoyl-CoA + CoA <=> (3aS,4S,5R,7aS)-5-Hydroxy-7a-methyl-1-oxooctahydro-1H-indene-4-carboxyl-CoA + Acetyl-CoA (R13479, EC 2.3.1.16). Catalysed by acetyl-CoA acyltransferase: fadI, fadA.
- 9-Carboxy-6-methyl-3,7-dioxononanoyl-CoA <=> 7-Carboxy-4-methyl-5-oxoheptanoyl-CoA. 9-Carboxy-6-methyl-3,7-dioxononanoyl-CoA + CoA <=> 7-Carboxy-4-methyl-5-oxoheptanoyl-CoA + Acetyl-CoA (R13483, EC 2.3.1.16). Catalysed by acetyl-CoA acyltransferase: fadI, fadA.
- Guanidine <=> Carboxyguanidine. ATP + Guanidine + HCO3- <=> ADP + Orthophosphate + Carboxyguanidine (R13626, EC 6.3.4.26). Catalysed by urea/guanidine carboxylase: SM39_0852.

Other genes on the map:
- SM39_2505: putative membrane transport protein [K02431; EC 5.1.3.29]
- SM39_2798: trimethylamine N-oxide reductase I, cytochrome C-type subunit [K03532]
- fdx (SM39_3223): [2Fe-2S] ferredoxin [K04755]

This pathway is Microbial metabolism in diverse environments - Serratia marcescens SM39.
KEGG pathway smar01120

Modules complete in this genome:
- Pentose phosphate pathway (Pentose phosphate cycle) (M00004)
- Pentose phosphate pathway, oxidative phase, glucose-6P => ribulose-5P (M00006)
- Pentose phosphate pathway, non-oxidative phase, fructose-6P => ribose-5P (M00007)
- Entner-Doudoroff pathway, glucose-6P => glyceraldehyde-3P + pyruvate (M00008)
- Assimilatory sulfate reduction, sulfate => H2S (M00176)
- Ascorbate degradation, ascorbate => D-xylulose-5P (M00550)
- Assimilatory nitrate reduction, nitrate => ammonia (M00531)
- Dissimilatory nitrate reduction, nitrate => ammonia (M00530)
- Nicotinate degradation, nicotinate => fumarate (M00622)
- Phosphate acetyltransferase-acetate kinase pathway, acetyl-CoA => acetate (M00579)
- CAM (Crassulacean acid metabolism), dark (M00168)
- Phenylacetate degradation, phenylaxetate => acetyl-CoA/succinyl-CoA (M00878)
- Methylcitrate cycle (M00982)

Related pathways:
- Glycolysis / Gluconeogenesis; Citrate cycle (TCA cycle); Pentose phosphate pathway; Fructose and mannose metabolism; Ascorbate and aldarate metabolism; Purine metabolism; Glycine, serine and threonine metabolism; Lysine biosynthesis; Lysine degradation; Tyrosine metabolism; Phenylalanine metabolism; Chlorocyclohexane and chlorobenzene degradation; Benzoate degradation; Fluorobenzoate degradation; Phosphonate and phosphinate metabolism; Inositol phosphate metabolism; Pyruvate metabolism; Xylene degradation; Toluene degradation; Chloroalkane and chloroalkene degradation; Naphthalene degradation; Aminobenzoate degradation; Glyoxylate and dicarboxylate metabolism; Nitrotoluene degradation; Styrene degradation; Methane metabolism; Carbon fixation by Calvin cycle; Other carbon fixation pathways; Vitamin B6 metabolism; Nicotinate and nicotinamide metabolism; Atrazine degradation; Pinene, camphor and geraniol degradation; Nitrogen metabolism; Sulfur metabolism; Caprolactam degradation
